Pathway: Butanoate metabolism - Streptococcus intermedius B196
KEGG pathway sib00650
Organism: Streptococcus intermedius B196 (Prokaryotes > Bacteria > Bacilli > Streptococcus)
Genes are placed on KEGG's reference pathway by orthology. The organism may not use every step.
Class: Metabolism > Carbohydrate metabolism

Reactions:
- Acetoacetyl-CoA + Acetyl-CoA => (S)-3-Hydroxy-3-methylglutaryl-CoA. (S)-3-Hydroxy-3-methylglutaryl-CoA + CoA <=> Acetyl-CoA + H2O + Acetoacetyl-CoA (R01978, EC 2.3.3.10). Catalysed by hydroxymethylglutaryl-CoA synthase: mvaS (SIR_0244).
- Pyruvate => Acetyl-CoA. Acetyl-CoA + Formate <=> CoA + Pyruvate (R00212, EC 2.3.1.54). Catalysed by formate C-acetyltransferase: pfl (SIR_0247).
- Pyruvate => (S)-2-Acetolactate. (S)-2-Acetolactate + CO2 <=> 2 Pyruvate (R00226, EC 2.2.1.6). Catalysed by acetolactate synthase I/II/III large subunit: SIR_0462.
- (S)-2-Acetolactate => (R)-Acetoin. (S)-2-Acetolactate <=> (R)-Acetoin + CO2 (R02948, EC 4.1.1.5). Catalysed by acetolactate decarboxylase: aldB (SIR_0463).
- (R)-Acetoin <=> (R,R)-Butane-2,3-diol. (R,R)-Butane-2,3-diol + NAD+ <=> (R)-Acetoin + NADH + H+ (R02946, EC 1.1.1.4). Catalysed by (R,R)-butanediol dehydrogenase / meso-butanediol dehydrogenase / diacetyl reductase: SIR_1468.
- Diacetyl => (R)-Acetoin. (R)-Acetoin + NAD+ <=> Diacetyl + NADH + H+ (R02855, EC 1.1.1.303). Catalysed by (R,R)-butanediol dehydrogenase / meso-butanediol dehydrogenase / diacetyl reductase: SIR_1468.
- Butanal => Butanoyl-CoA. Butanal + CoA + NAD+ <=> Butanoyl-CoA + NADH + H+ (R01172, EC 1.2.1.10). Catalysed by acetaldehyde dehydrogenase / alcohol dehydrogenase: adhE (SIR_0086).
- meso-2,3-Butanediol <=> (S)-Acetoin. meso-2,3-Butanediol + NAD+ <=> (S)-Acetoin + NADH + H+ (R10504, EC 1.1.1.-). Catalysed by (R,R)-butanediol dehydrogenase / meso-butanediol dehydrogenase / diacetyl reductase: SIR_1468.

Compounds on the reference map, across all species:
Pyruvate; Acetyl-CoA; L-Glutamate; 2-Oxoglutarate; Succinate; Succinyl-CoA; Fumarate; Methanol; Butanoyl-CoA; Acetoacetate; Acetone; Succinate semialdehyde; Butanoic acid; Acetoacetyl-CoA; 4-Aminobutanoate; (S)-3-Hydroxy-3-methylglutaryl-CoA; (R)-Malate; Diacetyl; (R)-Acetoin; Crotonoyl-CoA; 4-Hydroxybutanoic acid; (R)-3-Hydroxybutanoate; (S)-3-Hydroxybutanoyl-CoA; Maleic acid; Butanal; (S)-Acetoin; Propan-2-ol; Vinylacetyl-CoA; Glutaconyl-1-CoA; Butanoylphosphate; 2-Hydroxyglutarate; (R,R)-Butane-2,3-diol; (S,S)-Butane-2,3-diol; 2-Hydroxyglutaryl-CoA; (R)-3-Hydroxybutanoyl-CoA; (R)-3-((R)-3-Hydroxybutanoyloxy)butanoate; (S)-2-Acetolactate; 1-Butanol; Poly-beta-hydroxybutyrate; 3-Butynoate; 3-Butyn-1-al; 3-Butyn-1-ol; 4-Hydroxybutyryl-CoA; Methyl acetate; meso-2,3-Butanediol; Propane; Butane

Related pathways:
- Glycolysis / Gluconeogenesis; Alanine, aspartate and glutamate metabolism; Pyruvate metabolism; Vitamin B6 metabolism
